Folate metabolism in Escherichia coli P0305260 6
Subsystem of AGORA2 Escherichia coli P0305260 6, a genome-scale metabolic model of Escherichia coli P0305260 6, version 2.01. It holds 24 reactions and 19 genes.

1. 4-amino-4-deoxychorismate synthase (ADCS), EC 2.6.1.85
   chorismate + L-glutamine => 4-amino-4-deoxychorismate + L-glutamate  (cytosol)
   Genes: 1116080.3.1872_22.peg or 1116080.3.3497_21.peg

2. 4-aminobenzoate synthase (ADCL), EC 4.1.3.38
   4-amino-4-deoxychorismate => 4-Aminobenzoate + H+ + Pyruvate  (cytosol)
   Genes: 1116080.3.1172.peg

3. dihydropteroate synthase (DHPS), EC 2.5.1.15
   2-Amino-4-hydroxy-6-hydroxymethyl-7,8-dihydropteridine + 4-Aminobenzoate => Dihydropteroate + H2O  (cytosol)
   Genes: ECP03052606_RS17000

4. dihydrofolate synthase (DHFS), EC 6.3.2.12
   ATP + Dihydropteroate + L-glutamate => ADP + 7,8-Dihydrofolate + H+ + phosphate  (cytosol)
   Genes: 1116080.3.2426_11_19.peg

5. dihydrofolate reductase (DHFOR2), EC 1.5.1.3
   7,8-Dihydrofolate + NADP+ <=> Folate + NADPH  (cytosol)
   Genes: ECP03052606_RS08630 or ECP03052606_RS00180

6. Dihydrofolate Reductase (DHFR), EC 1.5.1.3
   7,8-Dihydrofolate + H+ + NADPH <=> NADP+ + 5,6,7,8-Tetrahydrofolate  (cytosol)
   Genes: 1116080.3.33_12.peg

7. TetrahydrofolateL-glutamate gamma-ligase (ADP-forming) (FPGS_tm), EC 6.3.2.17
   ATP + L-glutamate + 5,6,7,8-Tetrahydrofolate => ADP + H+ + phosphate + Tetrahydrofolyl-[Glu](2)  (cytosol)
   Genes: 1116080.3.2426_11_19.peg

8. dihydropteroate synthase (FOLD3), EC 2.5.1.15
   2-Amino-4-hydroxy-6-hydroxymethyl-7,8-dihydropteridine diphosphate + 4-Aminobenzoate => Dihydropteroate + Diphosphate  (cytosol)
   Genes: 1116080.3.3323.peg

9. Folylpolyglutamate Synthetase (10Fthf) (FPGS7), EC 6.3.2.17
   10-Formyltetrahydrofolate + ATP + 4 L-glutamate => 10-formyltetrahydrofolate-[Glu](5) + ADP + 3 H2O + H+ + phosphate  (cytosol)
   Genes: ECP03052606_RS12535 and ECP03052606_RS12535

10. alkaline phosphatase (Dihydroneopterin) (AKP1), EC 3.1.3.1
   7,8-dihydroneopterin 3-triphosphate(4-) + 3 H2O => Dihydroneopterin + 2 H+ + 3 phosphate  (cytosol)
   Genes: ECP03052606_RS02205

11. dihydroneopterin aldolase (DHNPA), EC 4.1.2.25
   Dihydroneopterin => 2-Amino-4-hydroxy-6-hydroxymethyl-7,8-dihydropteridine + glycolaldehyde  (cytosol)
   Genes: 1116080.3.3195_7.peg

12. 2-amino-4-hydroxy-6-hydroxymethyldihydropteridine diphosphokinase (HPPK), EC 2.7.6.3
   2-Amino-4-hydroxy-6-hydroxymethyl-7,8-dihydropteridine + ATP => 2-Amino-4-hydroxy-6-hydroxymethyl-7,8-dihydropteridine diphosphate + AMP + H+  (cytosol)
   Genes: 1116080.3.130.peg

13. Meso-diaminopimelate D-dehydrogenase (DAPMDH), EC 1.4.1.16
   meso-2,6-Diaminoheptanedioate + H2O + NADP+ <=> H+ + L-2-Amino-6-oxopimelate + NADPH + Ammonium  (cytosol)
   Genes: 1116080.3.2947.peg

14. Dihydroneopterin triphosphate pyrophosphatase (DNTPPA), EC 3.6.1.-
   7,8-dihydroneopterin 3-triphosphate(4-) + H2O => Dihydroneopterin monophosphate + H+ + Diphosphate  (cytosol)

15. Dihydroneopterin monophosphate dephosphorylase (DNMPPA), EC 3.6.1.-
   Dihydroneopterin monophosphate + H2O => Dihydroneopterin + phosphate  (cytosol)

16. 5-Formethyltetrahydrofolate Cyclo-Ligase (FTHFCL), EC 6.3.3.2
   5-formyltetrahydrofolate(2-) + ATP => ADP + 5,10-Methenyltetrahydrofolate + phosphate  (cytosol)
   Genes: ECP03052606_RS15575

17. Methenyltetrahydrofolate Cyclohydrolase (MTHFC), EC 3.5.4.9
   H2O + 5,10-Methenyltetrahydrofolate <=> 10-Formyltetrahydrofolate + H+  (cytosol)
   Genes: ECP03052606_RS02935 and ECP03052606_RS02935

18. formyltetrahydrofolate deformylase (FTHFD), EC 3.5.1.10
   10-Formyltetrahydrofolate + H2O => Formate + H+ + 5,6,7,8-Tetrahydrofolate  (cytosol)
   Genes: ECP03052606_RS06980

19. Methylenetetrahydrofolate Dehydrogenase (NADP) (MTHFD), EC 1.5.1.5
   5,10-Methylenetetrahydrofolate + NADP+ <=> 5,10-Methenyltetrahydrofolate + NADPH  (cytosol)
   Genes: ECP03052606_RS02935 and ECP03052606_RS02935

20. methylenetetrahydrofolate reductase NADPH2 (METFR), EC 1.5.1.20
   5-Methyltetrahydrofolate + NADP+ <=> 2 H+ + 5,10-Methylenetetrahydrofolate + NADPH  (cytosol)
   Genes: ECP03052606_RS21085

21. GTP 7, 8-8, 9-Dihydrolase (r0120), EC 3.5.4.16
   GTP + H2O => Formamidopyrimidine nucleoside triphosphate  (cytosol)
   Genes: ECP03052606_RS11680

22. Formamidopyrimidine Nucleoside Triphosphate 7, 8-8, 9-Dihydrolase (r0775), EC 3.5.4.16
   Formamidopyrimidine nucleoside triphosphate + H2O => 2,5-Diaminopyrimidine nucleoside triphosphate + Formate + H+  (cytosol)
   Genes: ECP03052606_RS11680

23. GTP 7, 8-8, 9-Dihydrolase (r0777), EC 3.5.4.16
   2,5-Diaminopyrimidine nucleoside triphosphate => 2,5-Diamino-6-(5-triphosphoryl-3,4-trihydroxy-2-oxopentyl)- amino-4-oxopyrimidine  (cytosol)
   Genes: ECP03052606_RS11680

24. 2-Amino-4-Hydroxy-6- (Erythro-1, 2, 3-Trihydroxypropyl) Dihydropteridine Triphosphate 7, 8-8, 9-Dihydrolase (r0708), EC 3.5.4.16
   7,8-dihydroneopterin 3-triphosphate(4-) + H2O => 2,5-Diamino-6-(5-triphosphoryl-3,4-trihydroxy-2-oxopentyl)- amino-4-oxopyrimidine  (cytosol)
   Genes: ECP03052606_RS11680

Genes: 1116080.3.1172.peg, 1116080.3.1872_22.peg, 1116080.3.3497_21.peg, ECP03052606_RS02205, 1116080.3.2947.peg, ECP03052606_RS08630, ECP03052606_RS00180, 1116080.3.33_12.peg, 1116080.3.2426_11_19.peg, 1116080.3.3195_7.peg, ECP03052606_RS17000, 1116080.3.3323.peg, ECP03052606_RS12535, ECP03052606_RS15575, ECP03052606_RS06980, 1116080.3.130.peg, ECP03052606_RS21085, ECP03052606_RS02935, ECP03052606_RS11680